Thiamine metabolism in Gardnerella vaginalis
Subsystem of 2702.168 (emmamglass/ProbioticsAndWomensHealth), a genome-scale metabolic model of Gardnerella vaginalis. It holds 7 reactions and 5 genes.
The model file names no subsystems; reactions are grouped by the subsystem or pathway that their identifiers have in BiGG, VMH, KEGG or MetaCyc, so a group may be only a fragment of its pathway.
The model names genes by KEGG entries, such as gvh:HMPREF9231_0090. These are probably homologs, not this organism's own genes.

- 4-Methyl-5--2-hydroxyethyl-thiazole + ATP <-> 4-Methyl-5--2-phosphoethyl-thiazole + ADP + H+ in the cytosol. Hydroxyethylthiazole Kinase (EC 2.7.1.50), encoded by gvh:HMPREF9231_0090.
- Toxopyrimidine + ATP <-> ADP + H+ + 4-Amino-5-phosphomethyl-2-methylpyrimidine in the cytosol. Hydroxymethylpyrimidine Kinase (Phosphorylating) (EC 2.7.1.49), encoded by gvg:HMPREF0421_20209.
- 4-Amino-5-phosphomethyl-2-methylpyrimidine + ATP <-> 4-Amino-2-methyl-5-diphosphomethylpyrimidine + ADP in the cytosol. Hydroxymethylpyrimidine Phosphokinase (EC 2.7.4.7), encoded by gvg:HMPREF0421_20209.
- Toxopyrimidine + 4-Methyl-5--2-hydroxyethyl-thiazole -> H2O + Thiamin in the cytosol. Thiamin Hydrolase (EC 3.5.99.2), encoded by gvh:HMPREF9231_0569.
- Thiamin + ATP <-> TPP + AMP + H+ in the cytosol. Thiamine Pyrophosphokinase (EC 2.7.6.2), encoded by gvg:HMPREF0421_21167.
- H2O + TPP <-> Phosphate + H+ + Thiamine phosphate in the cytosol. Thiamin Diphosphate Phosphohydrolase (EC 3.6.1.15), encoded by psuu:Psuf_007680.
- Thiamine phosphate + H2O -> Phosphate + H+ + Thiamin in the cytosol. Rxnqt-4191.D (EC 3.1.3.-, 3.1.3.100, 3.1.3.2), encoded by psuu:Psuf_007680.